# Cardiolipin Biosynthesis CL(18:1(9Z)/20:2(11Z,14Z)/20:2(11Z,14Z)/18:2(9Z,12Z)) (SMP0215244)

Organism: Homo sapiens
Category: Metabolite Pathway / Metabolic

## Description
Cardiolipin (CL) is an important component of the inner mitochondrial membrane where it constitutes about 20% of the total lipid composition. It is essential for the optimal function of numerous enzymes that are involved in mitochondrial energy metabolism (Wikipedia). Cardiolipin biosynthesis occurs mainly in the mitochondria, but there also exists an alternative synthesis route for CDP-diacylglycerol that takes place in the endoplasmic reticulum. This second route may supplement this pathway. All membrane-localized enzymes are coloured dark green in the image. First, dihydroxyacetone phosphate (or glycerone phosphate) from glycolysis is used by the cytosolic enzyme glycerol-3-phosphate dehydrogenase [NAD(+)] to synthesize sn-glycerol 3-phosphate. Second, the mitochondrial outer membrane enzyme glycerol-3-phosphate acyltransferase esterifies an acyl-group to the sn-1 position of sn-glycerol 3-phosphate to form 1-acyl-sn-glycerol 3-phosphate (lysophosphatidic acid or LPA). Third, the enzyme 1-acyl-sn-glycerol-3-phosphate acyltransferase converts LPA into phosphatidic acid (PA or 1,2-diacyl-sn-glycerol 3-phosphate) by esterifying an acyl-group to the sn-2 position of the glycerol backbone. PA is then transferred to the inner mitochondrial membrane to continue cardiolipin synthesis. Fourth, magnesium-dependent phosphatidate cytidylyltransferase catalyzes the conversion of PA into CDP-diacylglycerol. Fifth, CDP-diacylglycerol--glycerol-3-phosphate 3-phosphatidyltransferase synthesizes phosphatidylglycerophosphate (PGP). Sixth, phosphatidylglycerophosphatase and protein-tyrosine phosphatase dephosphorylates PGP to form phosphatidylglycerol (PG). Last, cardiolipin synthase catalyzes the synthesis of cardiolipin by transferring a phosphatidyl group from a second CDP-diacylglycerol to PG. It requires a divalent metal cation cofactor.

## Reactions among these elements
1. Dihydroxyacetone phosphate + NADH => Glycerol 3-phosphate + NAD; enzyme: Glycerol-3-phosphate dehydrogenase [NAD(+)], cytoplasmic (GPD1)
2. Oleoyl-CoA + Glycerol 3-phosphate => Coenzyme A + LysoPA(18:1(9Z)/0:0); enzyme: Glycerol-3-phosphate acyltransferase (GPAM), glycerol-3-phosphate acyltransferase
3. LysoPA(18:1(9Z)/0:0) + Eicosadienoyl-CoA => Coenzyme A + PA(18:1(9Z)/20:2(11Z,14Z)); enzyme: 1-Acyl-sn-glycerol-3-phosphate acyltransferase epsilon

## Proteins
Glycerol-3-phosphate dehydrogenase [NAD(+)], cytoplasmic (GPD1, P21695); 1-Acyl-sn-glycerol-3-phosphate acyltransferase epsilon (AGPAT5, Q9NUQ2); Phosphatidate cytidylyltransferase 2 (CDS2, O95674); CDP-diacylglycerol--glycerol-3-phosphate 3-phosphatidyltransferase, mitochondrial (PGS1, Q32NB8); Phosphatidylglycerophosphatase and protein-tyrosine phosphatase 1 (PTPMT1, Q8WUK0); Cardiolipin synthase (CRLS1, Q9UJA2); Glycerol-3-phosphate acyltransferase

## Genes in the diagram
GPAM

## Metabolites
CDP-DG(20:2(11Z,14Z)/18:2(9Z,12Z)); Coenzyme A; Cytidine monophosphate; Cytidine triphosphate; Dihydroxyacetone phosphate; Eicosadienoyl-CoA; Glycerol 3-phosphate; Hydrogen Ion; LysoPA(18:1(9Z)/0:0); NAD; NADH; Oleoyl-CoA; PA(18:1(9Z)/20:2(11Z,14Z)); PG(16:0/16:0); Phosphate; Pyrophosphate; Water

## References
PMID 16678169, PMID 21173190, PMID 22409430, PMID 18238778, PMID 16460752, PMID 24549054, PMID 7772607, PMID 14702039, PMID 17974005